# Cardiolipin Biosynthesis CL(a-13:0/i-15:0/i-15:0/i-14:0) (SMP0046392, PW047298)

Organism: Homo sapiens
Category: Disease

## Description
Cardiolipin (CL) is an important component of the inner mitochondrial membrane where it constitutes about 20% of the total lipid composition. It is essential for the optimal function of numerous enzymes that are involved in mitochondrial energy metabolism. (Wikipedia) Cardiolipin biosynthesis occurs mainly in the mitochondria, but there also exists an alternative synthesis route for CDP-diacylglycerol that takes place in the endoplasmic reticulum. This second route may supplement this pathway. All membrane-localized enzymes are coloured dark green in the image. First, dihydroxyacetone phosphate (or glycerone phosphate) from glycolysis is used by the cytosolic enzyme glycerol-3-phosphate dehydrogenase [NAD(+)] to synthesize sn-glycerol 3-phosphate. Second, the mitochondrial outer membrane enzyme glycerol-3-phosphate acyltransferase esterifies an acyl-group to the sn-1 position of sn-glycerol 3-phosphate to form 1-acyl-sn-glycerol 3-phosphate (lysophosphatidic acid or LPA). Third, the enzyme 1-acyl-sn-glycerol-3-phosphate acyltransferase converts LPA into phosphatidic acid (PA or 1,2-diacyl-sn-glycerol 3-phosphate) by esterifying an acyl-group to the sn-2 position of the glycerol backbone. PA is then transferred to the inner mitochondrial membrane to continue cardiolipin synthesis. Fourth, magnesium-dependent phosphatidate cytidylyltransferase catalyzes the conversion of PA into CDP-diacylglycerol. Fifth, CDP-diacylglycerol--glycerol-3-phosphate 3-phosphatidyltransferase synthesizes phosphatidylglycerophosphate (PGP). Sixth, phosphatidylglycerophosphatase and protein-tyrosine phosphatase dephosphorylates PGP to form phosphatidylglycerol (PG). Last, cardiolipin synthase catalyzes the synthesis of cardiolipin by transferring a phosphatidyl group from a second CDP-diacylglycerol to PG. It requires a divalent metal cation cofactor. Newly synthesized cardiolipins undergo remodeling, a process carried out by the enzyme tafazzin. A mutated tafazzin gene disrupts this post-synthetic remodeling and causes Barth syndrome (BTHS), an X-linked human disease (PMID: 16973164). BTHS patients seem to lack acyl specificity and consequently, many potential cardiolipin species can exist (PMID: 16226238).

## Steps
1. NADH + Dihydroxyacetone phosphate + Hydrogen Ion => NAD + Glycerol 3-phosphate; enzyme: Glycerol-3-phosphate dehydrogenase [NAD(+)], cytoplasmic (GPD1)
2. Anteisotridecanoyl-CoA + Glycerol 3-phosphate => Coenzyme A + LPA(a-13:0/0:0); enzyme: Glycerol-3-phosphate acyltransferase 1, mitochondrial (GPAM)
3. Isopentadecanoyl-CoA + LPA(a-13:0/0:0) => Coenzyme A + PA(a-13:0/i-15:0); enzyme: 1-acyl-sn-glycerol-3-phosphate acyltransferase epsilon (AGPAT5)
4. Cytidine triphosphate + PA(a-13:0/i-15:0) => CDP-DG(a-13:0/i-15:0) + Pyrophosphate; enzyme: Phosphatidate cytidylyltransferase 2 (CDS2); EC 2.7.7.41
5. CDP-DG(a-13:0/i-15:0) + Glycerol 3-phosphate => Cytidine monophosphate + PGP(a-13:0/i-15:0); enzyme: CDP-diacylglycerol--glycerol-3-phosphate 3-phosphatidyltransferase, mitochondrial (PGS1); EC 2.7.8.5
6. Water + PGP(a-13:0/i-15:0) => PG(a-13:0/i-15:0) + Phosphate; enzyme: Phosphatidylglycerophosphatase and protein-tyrosine phosphatase 1 (PTPMT1)
7. CDP-DG(i-15:0/i-14:0) + PG(a-13:0/i-15:0) => Cytidine monophosphate + CL(a-13:0/i-15:0/i-15:0/i-14:0); enzyme: Cardiolipin synthase (CRLS1)

## Linked pathways
Glycolysis via Dihydroxyacetone phosphate

## Proteins
Phosphatidate cytidylyltransferase 2 (CDS2, O95674); Cardiolipin synthase (CRLS1, Q9UJA2); CDP-diacylglycerol--glycerol-3-phosphate 3-phosphatidyltransferase, mitochondrial (PGS1, Q32NB8); Glycerol-3-phosphate acyltransferase 1, mitochondrial (GPAM, Q9HCL2); Glycerol-3-phosphate dehydrogenase [NAD(+)], cytoplasmic (GPD1, P21695); Phosphatidylglycerophosphatase and protein-tyrosine phosphatase 1 (PTPMT1, Q8WUK0); 1-acyl-sn-glycerol-3-phosphate acyltransferase epsilon (AGPAT5, Q9NUQ2)

## Metabolites
Anteisotridecanoyl-CoA; CDP-DG(a-13:0/i-15:0); CDP-DG(i-15:0/i-14:0); CL(a-13:0/i-15:0/i-15:0/i-14:0); Coenzyme A; Cytidine monophosphate; Cytidine triphosphate; Dihydroxyacetone phosphate; Glycerol 3-phosphate; Hydrogen Ion; Isopentadecanoyl-CoA; LPA(a-13:0/0:0); NAD; NADH; PA(a-13:0/i-15:0); PG(a-13:0/i-15:0); PGP(a-13:0/i-15:0); Phosphate; Pyrophosphate; Water

## References
PMID 16678169, PMID 21173190, PMID 22409430, PMID 18238778, PMID 16460752, PMID 24549054, PMID 7772607, PMID 14702039, PMID 17974005